One subsystem of Lactobacillus_SEED_model (BioSystemsUM/merlinv4_paper), a genome-scale metabolic model of Lactiplantibacillus plantarum WCFS1: 10 reactions and 8 genes.
The model file names no subsystems; reactions are grouped by the subsystem or pathway that their identifiers have in BiGG, VMH, KEGG or MetaCyc, so a group may be only a fragment of its pathway.

1. 2 amino 4 hydroxy 6 D erythro 1 2 3 trihydroxypropyl 7 8 dihydropteridine glycolaldehyde lyase, EC 4.1.2.25
   Dihydroneopterin <-> Glycolaldehyde + 6-hydroxymethyl dihydropterin  (cytosol_0)
   Genes: lp_3299

2. ATP 2 amino 4 hydroxy 6 hydroxymethyl 7 8 dihydropteridine 6 pyrophosphotransferase, EC 2.7.6.3
   ATP + 6-hydroxymethyl dihydropterin <-> AMP + H+ + 2-Amino-4-hydroxy-6-hydroxymethyl-7-8-dihydropteridinediphosphate  (cytosol_0)
   Genes: lp_3298

3. 2 amino 4 hydroxy 6 hydroxymethyl 7 8 dihydropteridine diphosphate 4 aminobenzoate 2 amino 4 hydroxydihydropteridine 6 methenyltransferase, EC 2.5.1.15
   ABEE + 2-Amino-4-hydroxy-6-hydroxymethyl-7-8-dihydropteridinediphosphate -> PPi + H+ + Dihydropteroate  (cytosol_0)
   Genes: lp_3294 or lp_2035

4. 2 amino 4 hydroxy 6 hydroxymethyl 7 8 dihydropteridine 4 aminobenzoate 2 amino 4 hydroxydihydropteridine 6 methenyltransferase, EC 2.5.1.15
   ABEE + 6-hydroxymethyl dihydropterin <-> H2O + Dihydropteroate  (cytosol_0)
   Genes: lp_3294 or lp_2035

5. 7,8-dihydropteroate:L-glutamate ligase (ADP-forming), EC 6.3.2.12, 6.3.2.17
   ATP + L-Glutamate + Dihydropteroate -> ADP + Phosphate + H+ + Dihydrofolate  (cytosol_0)
   Genes: (lp_2321 or lp_3296) and (lp_2321 or lp_3296)

6. GTP 8 9 hydrolase, EC 3.5.4.16
   H2O + GTP -> Formamidopyrimidine nucleoside triphosphate  (cytosol_0)
   Genes: lp_3297 or lp_3334

7. formamidopyrimidine nucleoside triphosphate amidohydrolase, EC 3.5.4.16
   H2O + Formamidopyrimidine nucleoside triphosphate <-> Formate + H+ + 2,5-Diaminopyrimidine nucleoside triphosphate  (cytosol_0)
   Genes: lp_3297 or lp_3334

8. 2 5 Diaminopyrimidine nucleoside triphosphate mutase, EC 3.5.4.16
   2,5-Diaminopyrimidine nucleoside triphosphate <-> 2,5-Diamino-6-(5'-triphosphoryl-3',4'-trihydroxy-2'-oxopentyl)- amino-4-oxopyrimidine  (cytosol_0)
   Genes: lp_3297 or lp_3334

9. 2 Amino 4 hydroxy 6 erythro 1 2 3 trihydroxypropyl dihydropteridine triphosphate hydrolase, EC 3.5.4.16
   2,5-Diamino-6-(5'-triphosphoryl-3',4'-trihydroxy-2'-oxopentyl)- amino-4-oxopyrimidine -> H2O + 7,8-Dihydroneopterin 3'-triphosphate  (cytosol_0)
   Genes: lp_3297 or lp_3334

10. Tetrahydrofolate:L-glutamate gamma-ligase (ADP-forming), EC 6.3.2.17
   ATP + L-Glutamate + Tetrahydrofolate -> ADP + Phosphate + H+ + THF-L-glutamate  (cytosol_0)
   Genes: (lp_3296 or lp_2321) and (lp_2321 or lp_3296)

Subsystem: Folate biosynthesis